Pentose phosphate pathway in Lactonifactor longoviformis
Subsystem of 341220.0 (lanl/friendlyNets), a genome-scale metabolic model of Lactonifactor longoviformis. It holds 16 reactions and 41 genes.
The model file names no subsystems; reactions are grouped by the subsystem or pathway that their identifiers have in BiGG, VMH, KEGG or MetaCyc, so a group may be only a fragment of its pathway.

1. ATP:D-ribose 5-phosphotransferase, EC 2.7.1.15
   ATP + D-Ribose => ADP + H+ + ribose-5-phosphate  (cytosol)
   Genes: WP_072854451.1 or WP_072851354.1

2. D-ribose-5-phosphate aldose-ketose-isomerase, EC 5.3.1.6
   ribose-5-phosphate <=> D-Ribulose5-phosphate  (cytosol)
   Genes: WP_072854308.1 or WP_072851665.1

3. D-Ribulose-5-phosphate 3-epimerase, EC 5.1.3.1
   D-Ribulose5-phosphate <=> D-Xylulose5-phosphate  (cytosol)
   Genes: WP_084068127.1 or WP_072848279.1

4. D-Xylulose 5-phosphate D-glyceraldehyde-3-phosphate-lyase (adding phosphate; acetyl-phosphate-forming), EC 4.1.2.22, 4.1.2.9
   Phosphate + D-Xylulose5-phosphate => H2O + Glyceraldehyde3-phosphate + Acetylphosphate  (cytosol)
   Genes: WP_072854294.1

5. 2-dehydro-3-deoxy-D-gluconate-6-phosphate D-glyceraldehyde-3-phosphate-lyase, EC 4.1.2.-, 4.1.2.14
   2-Keto-3-deoxy-6-phosphogluconate <=> Pyruvate + Glyceraldehyde3-phosphate  (cytosol)
   Genes: WP_072848913.1 or WP_072852008.1 or WP_103711040.1

6. sedoheptulose-7-phosphate:D-glyceraldehyde-3-phosphate glyceronetransferase, EC 2.2.1.2
   Sedoheptulose7-phosphate + Glyceraldehyde3-phosphate <=> D-fructose-6-phosphate + D-Erythrose4-phosphate  (cytosol)
   Genes: WP_072854502.1

7. 2-deoxy-D-ribose-5-phosphate acetaldehyde-lyase (D-glyceraldehyde-3-phosphate-forming), EC 4.1.2.4
   deoxyribose-5-phosphate <=> Acetaldehyde + Glyceraldehyde3-phosphate  (cytosol)
   Genes: WP_072849442.1 or WP_072849313.1

8. Sedoheptulose-7-phosphate:D-glyceraldehyde-3-phosphate glycolaldehyde transferase, EC 2.2.1.1
   Glyceraldehyde3-phosphate + Sedoheptulose7-phosphate <=> ribose-5-phosphate + D-Xylulose5-phosphate  (cytosol)
   Genes: WP_072849466.1 or WP_072853402.1 or WP_072850418.1 or WP_072854509.1 or WP_072848497.1 or WP_072851376.1 or WP_072850433.1 or WP_072854225.1 or WP_072852521.1 or WP_084067584.1 or WP_072851374.1 or WP_072854226.1 or WP_072850490.1 or WP_072853400.1 or WP_072849467.1 or WP_072854503.1 or WP_072852520.1 or WP_072850435.1

9. ATP:D-ribose-5-phosphate diphosphotransferase, EC 2.7.6.1
   ATP + ribose-5-phosphate <=> AMP + H+ + PRPP  (cytosol)
   Genes: WP_072852979.1 or WP_072854477.1

10. D-Ribose 1,5-phosphomutase, EC 5.4.2.2, 5.4.2.7
   Ribose 1-phosphate <=> ribose-5-phosphate  (cytosol)
   Genes: WP_187143907.1 or WP_072849319.1

11. ATP:2-dehydro-3-deoxy-D-gluconate 6-phosphotransferase, EC 2.7.1.178, 2.7.1.45
   ATP + 2-keto-3-deoxygluconate => ADP + H+ + 2-Keto-3-deoxy-6-phosphogluconate  (cytosol)
   Genes: WP_072851296.1 or WP_072854786.1 or WP_072852010.1 or WP_072852055.1

12. 6-Phospho-D-glucono-1,5-lactone lactonohydrolase, EC 3.1.1.31
   6-phospho-D-glucono-1-5-lactone + H2O => 6-Phospho-D-gluconate + H+  (cytosol)
   Genes: WP_072848481.1

13. 2-Deoxy-D-ribose 1-phosphate 1,5-phosphomutase, EC 5.4.2.7
   deoxyribose-1-phosphate <=> deoxyribose-5-phosphate  (cytosol)
   Genes: WP_187143907.1 or WP_072849319.1

14. Deoxyribokinase, EC 2.7.1.15
   ADP + H+ + deoxyribose-5-phosphate <=> ATP + Thyminose  (cytosol)
   Genes: WP_072854451.1 or WP_072851354.1

15. D-Glucono-1,5-lactone lactonohydrolase, EC 3.1.1.17
   Gluconolactone + H2O => H+ + GLCN  (cytosol)
   Genes: WP_072854107.1

16. D-arabino-hex-3-ulose-6-phosphate isomerase, EC 5.3.1.27
   D-arabino-6-Phospho-hex-3-ulose => 6-O-phosphonato-beta-D-fructofuranose  (cytosol)